S-Adenosyl-L-Methionine Biosynthesis (SMP0426845)

Organism: Escherichia coli ED1a
Category: Metabolite Pathway / Metabolic
Propagated by homology from SMP0000857

Description:
S-adenosyl-L-methionine biosynthesis(SAM) is synthesized in the cytosol of the cell from L-methionine and ATP. This reaction is catalyzed by methionine adenosyltransferase. L methione is taken up from the environment through a complex reaction coupled transport and then proceeds too synthesize the s adenosylmethionine through a adenosylmethionine synthase. S-adenosylmethionine then interacts with a hydrogen ion through an adenosylmethionine decarboxylase resulting in a carbon dioxide and a S-adenosyl 3-methioninamine. This compound interacts with a putrescine through a spermidine synthase resulting in a spermidine, a hydrogen ion and a S-methyl-5'-thioadenosine. The latter compound is degraded by interacting with a water molecule through a 5' methylthioadenosine nucleosidase resulting in an adenine and a S-methylthioribose which is then release into the environment

References:
PMID 9278503, PMID 16738553, PMID 7904973, PMID 12169620, PMID 1459951